Peptidoglycan biosynthesis in Mobilibacterium timonense
Subsystem of 1871012.0 (lanl/friendlyNets), a genome-scale metabolic model of Mobilibacterium timonense. It holds 6 reactions and 4 genes.
The model file names no subsystems; reactions are grouped by the subsystem or pathway that their identifiers have in BiGG, VMH, KEGG or MetaCyc, so a group may be only a fragment of its pathway.

1. UDP-N-acetylmuramoyl-L-alanyl-D-glutamyl-L-lysine:alanyl-D-alanine, EC 6.3.2.10
   Ala-Ala + UDP-N-acetylmuramoyl-L-alanyl-gamma-D-glutamyl-L-lysine + ATP → ADP + Phosphate + H+ + UDPMurAc(oyl-L-Ala-D-gamma-Glu-L-Lys-D-Ala-D-Ala)  (cytosol)
   Genes: MBM6990750.1

2. UDPMurAc(oyl-L-Ala-D-gamma-Glu-L-Lys-D-Ala-D-Ala):undecaprenyl-phosphate phospho-N-acetylmuramoyl-pentapeptide-transferase, EC 2.7.8.13
   Undecaprenylphosphate + UDPMurAc(oyl-L-Ala-D-gamma-Glu-L-Lys-D-Ala-D-Ala) ⇌ MurAc(oyl-L-Ala-D-gamma-Glu-L-Lys-D-Ala-D-Ala)-diphospho- undecaprenol + UMP  (cytosol)
   Genes: MBM6990751.1

3. UDP-N-acetylmuramoyl-L-alanyl-gamma-D-glutamyl-meso-2,6-diaminopimeloyl-D-alanyl-D-alanine:undecaprenyl-phosphate phospho-N-acetylmuramoyl-pentapeptide-transferase, EC 2.7.8.13
   UDP-N-acetylmuramoyl-L-alanyl-D-glutamyl-6-carboxy-L-lysyl-D-alanyl- D-alanine + Undecaprenylphosphate ⇌ UMP + Undecaprenyl-diphospho-N-acetylmuramoyl-L-alanyl-D-glutamyl-meso-2-6-diaminopimeloyl-D-alanyl-D-alanine  (cytosol)
   Genes: MBM6990751.1

4. UDP-N-acetyl-D-glucosamine:undecaprenyl-diphospho-N-acetylmuramoyl-L-alanyl-gamma-D-glutamyl-meso-2,6-diaminopimeloyl-D-alanyl-D-alanine 4-beta-N-acetylglucosaminlytransferase, EC 2.4.1.227
   UDP-N-acetylglucosamine + Undecaprenyl-diphospho-N-acetylmuramoyl-L-alanyl-D-glutamyl-meso-2-6-diaminopimeloyl-D-alanyl-D-alanine ⇌ Undecaprenyl-diphospho-N-acetylmuramoyl--N-acetylglucosamine-L-ala-D-glu-meso-2-6-diaminopimeloyl-D-ala-D-ala + UDP  (cytosol)
   Genes: MBM6990754.1

5. UDP-N-acetyl-D-glucosamine:N-acetyl-alpha-D-muramyl(oyl-L-Ala-gamma-D-Glu-L-Lys-D-Ala-D-Ala)-diphosphoundecaprenol 4-beta-N-acetylglucosaminlytransferase, EC 2.4.1.227
   UDP-N-acetylglucosamine + MurAc(oyl-L-Ala-D-gamma-Glu-L-Lys-D-Ala-D-Ala)-diphospho- undecaprenol ⇌ Undecaprenyl-diphospho-N-acetylmuramoyl-(N-acetylglucosamine)-L-alanyl-gamma-D-glutamyl-L-lysyl-D-alanyl-D-alanine + UDP  (cytosol)
   Genes: MBM6990754.1

6. Undecaprenyl-diphosphate phosphohydrolase, EC 3.6.1.27
   H2O + Bactoprenyl diphosphate → Phosphate + 2 H+ + Undecaprenylphosphate  (cytosol)
   Genes: MBM6990994.1

Genes: MBM6990754.1, MBM6990751.1, MBM6990750.1, MBM6990994.1